AGORA2 Streptococcus pneumoniae SP19 BS75: Fructose and mannose metabolism
Organism: Streptococcus pneumoniae SP19 BS75
8 reactions and 9 genes.

- D-Fructose 1-phosphate ⇌ Dihydroxyacetone phosphate + D-Glyceraldehyde in the cytosol. D-Fructose 1-Phosphate D-Glyceraldehyde-3-Phosphate-Lyase (EC 4.1.2.13), encoded by CGSSP19BS75_RS15205. Rhea 30854; KEGG R02568; MetaNetX MNXR99460.
- L-Fuculose 1-phosphate ⇌ Dihydroxyacetone phosphate + (S)-lactaldehyde in the cytosol. L-fuculose 1-phosphate aldolase (EC 4.1.2.17), encoded by CGSSP19BS75_RS19850. MetaNetX MNXR82812.
- L-fucose ⇌ L-fuculose in the cytosol. L-fucose isomerase (EC 5.3.1.25), encoded by CGSSP19BS75_RS19810. MetaNetX MNXR2192.
- ATP + L-fuculose → ADP + L-Fuculose 1-phosphate + H+ in the cytosol. L-fuculokinase (EC 2.7.1.51), encoded by CGSSP19BS75_RS19855. MetaNetX MNXR2193.
- ATP + D-Fructose → ADP + D-Fructose 6-phosphate + H+ in the cytosol. Hexokinase (D-Fructose:ATP) (EC 2.7.1.1, 2.7.1.4), encoded by CGSSP19BS75_RS17455. KEGG R00867; MetaNetX MNXR100614.
- D-Mannitol 1-phosphate + NAD+ ⇌ D-Fructose 6-phosphate + H+ + NADH in the cytosol. mannitol-1-phosphate 5-dehydrogenase (EC 1.1.1.17), encoded by CGSSP19BS75_RS20200. MetaNetX MNXR83262.
- D-Mannose 6-phosphate ⇌ D-Fructose 6-phosphate in the cytosol. Mannose-6-Phosphate Isomerase (EC 5.3.1.8), encoded by CGSSP19BS75_RS14605 or CGSSP19BS75_RS23570. KEGG R01819; MetaNetX MNXR101382.
- H2O + mannotriose (beta-1,4) ⇌ D-Galactose + Melibiose in the cytosol. Alpha-galactosidase (EC 3.2.1.22), encoded by CGSSP19BS75_RS24285. MetaNetX MNXR79744.

Genes: CGSSP19BS75_RS15205, CGSSP19BS75_RS19810, CGSSP19BS75_RS19855, CGSSP19BS75_RS19850, CGSSP19BS75_RS17455, CGSSP19BS75_RS20200, CGSSP19BS75_RS14605, CGSSP19BS75_RS23570, CGSSP19BS75_RS24285